One subsystem of Path2Models BMID000000142835, a genome-scale metabolic model of Helicobacter pylori (strain 52): 16 reactions and 10 genes.
The model assigns no subsystems; reactions are grouped by the KEGG pathway of their KEGG reaction, so a group may be only a fragment of its pathway. Arrows are two-way because the pipeline did not curate directions.

- 3-methyl-2-oxobutanoate + L-glutamate ⇌ L-valine zwitterion + 2-oxoglutarate in the intracellular. L-Valine:2-oxoglutarate aminotransferase (EC 2.6.1.42, 2.6.1.6), encoded by HPKB_1370.
- H(+) + L-aspartate(1-) ⇌ CO(2) + beta-alanine zwitterion in the intracellular. L-aspartate 1-carboxy-lyase (beta-alanine-forming) (EC 4.1.1.11, 4.1.1.15), encoded by HPKB_1288.
- H(+) + diphosphate(3-) + AMP + (R)-pantothenate ⇌ beta-alanine zwitterion + ATP + (R)-pantoate in the intracellular. (R)-Pantoate:beta-alanine ligase (AMP-forming) (EC 6.3.2.1), encoded by HPKB_0006.
- H2O + (R)-pantothenate ⇌ beta-alanine zwitterion + (R)-pantoate in the intracellular. Pantothenate amidohydrolase (EC 3.5.1.22), encoded by HPKB_0006.
- H(+) + N-[(R)-4-phosphonatopantothenoyl]-L-cysteinate ⇌ CO(2) + D-pantetheine 4'-phosphate in the intracellular. N-[(R)-4'-Phosphopantothenoyl]-L-cysteine carboxy-lyase (EC 4.1.1.36), encoded by HPKB_0504.
- H(+) + D-pantetheine 4'-phosphate + ADP ⇌ pantetheine + ATP in the intracellular. ATP:pantothenate 4'-phosphotransferase (EC 2.7.1.33, 2.7.1.34), encoded by HPKB_0487.
- H(+) + ATP + D-pantetheine 4'-phosphate ⇌ diphosphate(3-) + 3'-dephospho-CoA(2-) in the intracellular. ATP:pantetheine-4'-phosphate adenylyltransferase (EC 2.7.7.3), encoded by HPKB_1379.
- H(+) + CoA + ADP ⇌ ATP + 3'-dephospho-CoA(2-) in the intracellular. ATP:dephospho-CoA 3'-phosphotransferase (EC 2.7.1.24), encoded by HPKB_0515.
- H2O + 3'-dephospho-CoA(2-) ⇌ 2 H(+) + AMP + D-pantetheine 4'-phosphate in the intracellular. Dephospho-CoA nucleotidohydrolase (EC 3.6.1.9), encoded by HPKB_1379.
- H(+) + diphosphate(3-) + AMP + N-[(R)-4-phosphonatopantothenoyl]-L-cysteinate ⇌ ATP + (R)-4'-phosphopantothenate + L-cysteine zwitterion in the intracellular. (R)-4'-Phosphopantothenate:L-cysteine ligase (EC 6.3.2.5), encoded by HPKB_0504.
- (R)-4'-phosphopantothenate + L-cysteine zwitterion + CTP(3-) ⇌ H(+) + diphosphate(3-) + CMP + N-[(R)-4-phosphonatopantothenoyl]-L-cysteinate in the intracellular. (R)-4'-Phosphopantothenate:L-cysteine ligase (EC 6.3.2.5), encoded by HPKB_0504.
- H(+) + N-[(R)-4-phosphonatopantothenoyl]-L-cysteinate + ADP ⇌ ATP + N-[(R)-pantothenoyl]-L-cysteinate in the intracellular. ATP:pantothenate 4'-phosphotransferase (EC 2.7.1.33), encoded by HPKB_0487.
- H(+) + (R)-4'-phosphopantothenate + ADP ⇌ ATP + (R)-pantothenate in the intracellular. ATP:pantothenate 4'-phosphotransferase (EC 2.7.1.33), encoded by HPKB_0487.
- CoA + apo-[acyl-carrier protein] ⇌ adenosine 3',5'-bisphosphate + holo-[acyl-carrier protein] in the intracellular. CoA:apo-[acyl-carrier-protein] pantetheinephosphotransferase (EC 2.7.8.-, 2.7.8.7), encoded by HPKB_0542.
- (6R)-5,10-methylenetetrahydrofolate + H2O + 3-methyl-2-oxobutanoate ⇌ (6S)-5,6,7,8-tetrahydrofolate + 2-dehydropantoate in the intracellular. 5,10-Methylenetetrahydrofolate:3-methyl-2-oxobutanoate hydroxymethyltransferase (EC 2.1.2.11), encoded by HPKB_0394.
- H(+) + 2-acetyllactate + NADPH ⇌ NADP(+) + 2,3-dihydroxy-3-methylbutanoate in the intracellular. 2,3-Dihydroxy-3-methylbutanoate:NADP+ oxidoreductase (isomerizing) (EC 1.1.1.86), encoded by HPKB_0338.

Genes: HPKB_1370, HPKB_0006, HPKB_1288, HPKB_0515, HPKB_0542, HPKB_0487, HPKB_0504, HPKB_0394, HPKB_0338, HPKB_1379

Subsystem: Pantothenate and CoA biosynthesis